Lipids in an organism or community that the file does not name
Subsystem of JX_bin_6_pep (JianfengLiu1/Biohydrogen_GEMs_iMeta), a genome-scale metabolic model of an organism or community that the file does not name. It holds 3 reactions and 1 gene.
The model file names no subsystems; reactions are grouped by the subsystem or pathway that their identifiers have in BiGG, VMH, KEGG or MetaCyc, so a group may be only a fragment of its pathway.

reaction | equation | compartment | EC | gene rule | PMID
ACOAD20: Acyl CoA dehydrogenase  2 methylbutnoyl CoA | 2 2-Methylbutanoyl-CoA + O2 => 2 Trans-2-Methylbut-2-enoyl-CoA + 2 H2O | cytosol | 1.3.99.2 | - | -
HACD1_1: 3 hydroxyacyl CoA dehydrogenase  acetoacetyl CoA | Acetoacetyl-CoA + H+ + Nicotinamide adenine dinucleotide - reduced <=> S 3 Hydroxybutyryl CoA + Nicotinamide adenine dinucleotide | cytosol | 1.1.1.35 | JX_bin_6_GM000468 | -
ECOAH1_1: 3 hydroxyacyl CoA dehydratase  3 hydroxybutanoyl CoA | S 3 Hydroxybutyryl CoA <=> Crotonoyl-CoA + H2O | cytosol | 4.2.1.150, 4.2.1.17, 4.2.1.55 | - | -